One subsystem of MEint2729Balanced (celawson87/reverseEcology), a genome-scale metabolic model of an organism or community that the file does not name: 3 reactions and 4 genes.

1. Acetyl-CoA:L-homoserine O-acetyltransferase, EC 2.3.1.31
   L-Homoserine + Acetyl-CoA -> CoA + O-Acetyl-L-homoserine  (cytoplasm)
   Genes: kb|g.236111.CDS.689

2. ATP:L-methione S-adenosyltransferase, EC 2.5.1.6
   L-Methionine + H2O + ATP -> Phosphate + PPi + S-Adenosyl-L-methionine  (cytoplasm)
   Genes: kb|g.236111.CDS.794

3. O-Succinyl-L-homoserine succinate-lyase (adding cysteine), EC 2.5.1.48, 4.2.99.9, 2.5.1.-
   H2S + O-Succinyl-L-homoserine -> Homocysteine + H+ + Succinate  (cytoplasm)
   Genes: kb|g.236111.CDS.203 or kb|g.236111.CDS.404

Genes: kb|g.236111.CDS.689, kb|g.236111.CDS.794, kb|g.236111.CDS.203, kb|g.236111.CDS.404

Subsystem: Methionine Biosynthesis